Central Metabolism in an organism or community that the file does not name
Subsystem of SRR9219946.asm1 (Gibbons-Lab/2021_microbiome_course_data), a genome-scale metabolic model of an organism or community that the file does not name. It holds 7 reactions and 12 genes.
The model file names no subsystems; reactions are grouped by the subsystem or pathway that their identifiers have in BiGG, VMH, KEGG or MetaCyc, so a group may be only a fragment of its pathway.

1. 1,3-propanediol dehydrogenase (13PPDH), EC 1.1.1.202
   3-Hydroxypropanal + H+ + NADH ⇌ 1,3-Propanediol + NAD+  (cytosol)
   Genes: k141_39_45

2. Glycerol-3-phosphate dehydrogenase (FAD) (G3PD), EC 1.1.5.3, 1.1.99.5
   FAD + Glycerol 3-phosphate ⇌ Dihydroxyacetone phosphate + FADH2  (cytosol)
   Genes: k141_53_131

3. Isobutyryl-CoA mutase (IBTMr), EC 5.4.99.13
   Butanoyl-CoA ⇌ Isobutyryl-CoA  (cytosol)
   Genes: k141_64_67

4. Inositol 2-dehydrogenase (INS2D), EC 1.1.1.18
   Myo-Inositol + NAD+ → 2-Inosose + H+ + NADH  (cytosol)
   Genes: k141_60_13

5. 3-oxoacid CoA-transferase (Succinyl-CoA: acetoacetate) (OCOAT1), EC 2.8.3.5
   Acetoacetate + Succinyl-CoA ⇌ Acetoacetyl-CoA + Succinate  (cytosol)
   Genes: k141_131_29 or k141_64_64 or (k141_131_29 and k141_131_30)

6. Fumarate reductase / succinate dehydrogenase (irreversible) (periplasmic, membrane potential dissipating) (FRD2rpp)
   2 H+ [periplasm] + Menaquinone 8 [cytosol] + Succinate [cytosol] → Fumarate [cytosol] + 2 H+ [cytosol] + Menaquinol 8 [cytosol]
   Genes: k141_66_85

7. Pyruvate,phosphate dikinase. (PPDK), EC 2.7.9.1
   ATP + Phosphate + Pyruvate → AMP + H+ + Phosphoenolpyruvate + Diphosphate  (cytosol)
   Genes: k141_111_119 or k141_111_142 or k141_60_92 or k141_64_172